Pathway: Methane metabolism - Lactiplantibacillus plantarum WCFS1
KEGG pathway lpl00680
Organism: Lactiplantibacillus plantarum WCFS1 (Prokaryotes > Bacteria > Bacilli > Lactiplantibacillus)
Derived from the reference map by orthology, which does not show that the pathway is active here.
Class: Metabolism > Energy metabolism

Serine biosynthesis, glycerate-3P => serine (module M00020, partly present)
(1) 3-Phospho-D-glycerate => 3-Phosphonooxypyruvate. 3-Phospho-D-glycerate + NAD+ <=> 3-Phosphonooxypyruvate + NADH + H+ (R01513, EC 1.1.1.95). Catalysed by D-3-phosphoglycerate dehydrogenase / 2-oxoglutarate reductase: serA (lp_0203).
(2) 3-Phosphonooxypyruvate => O-Phospho-L-serine. O-Phospho-L-serine + 2-Oxoglutarate <=> 3-Phosphonooxypyruvate + L-Glutamate (R04173, EC 2.6.1.52). Catalysed by phosphoserine aminotransferase: serC (lp_0204).
(3) O-Phospho-L-serine => L-Serine. Reaction R00582. No gene is listed for this step.

Formaldehyde assimilation, xylulose monophosphate pathway (module M00344, partly present)
(1) Formaldehyde => Glycerone. Reaction R01440. No gene is listed for this step.
(2) Glycerone => Glycerone phosphate. ATP + Glycerone <=> ADP + Glycerone phosphate (R01011, EC 2.7.1.29). Catalysed by triose/dihydroxyacetone kinase / FAD-AMP lyase (cyclizing): dak1A (lp_0166).
(3) Glycerone phosphate <=> D-Fructose 1,6-bisphosphate. D-Fructose 1,6-bisphosphate <=> Glycerone phosphate + D-Glyceraldehyde 3-phosphate (R01068, EC 4.1.2.13). Catalysed by fructose-bisphosphate aldolase, class II: fba (lp_0330).
(4) D-Fructose 1,6-bisphosphate => D-Fructose 6-phosphate. Reaction R00762. No gene is listed for this step.

Further reactions
* Glycine => L-Serine. 5,10-Methylenetetrahydrofolate + Glycine + H2O <=> Tetrahydrofolate + L-Serine (R00945, EC 2.1.2.1). Catalysed by glycine hydroxymethyltransferase: glyA (lp_2375).
* 2-Phospho-D-glycerate <=> Phosphoenolpyruvate. 2-Phospho-D-glycerate <=> Phosphoenolpyruvate + H2O (R00658, EC 4.2.1.11). Catalysed by enolase 1/2/3: enoA1 (lp_0792), enoA2 (lp_1920).
* Acetate <=> Acetyl phosphate. ATP + Acetate <=> ADP + Acetyl phosphate (R00315, EC 2.7.2.1). Catalysed by acetate kinase: ack1 (lp_0210), ack2 (lp_0310), ack3 (lp_2242).
* Acetyl phosphate <=> Acetyl-CoA. Acetyl-CoA + Orthophosphate <=> CoA + Acetyl phosphate (R00230, EC 2.3.1.8). Catalysed by phosphate acetyltransferase: pta (lp_0807).
* D-Fructose 6-phosphate => D-Fructose 1,6-bisphosphate. ATP + D-Fructose 6-phosphate <=> ADP + D-Fructose 1,6-bisphosphate (R00756, EC 2.7.1.11). Catalysed by 6-phosphofructokinase 1: pfk (lp_1898).
* L-Serine => 5,10-Methylenetetrahydromethanopterin. L-Serine + 5,6,7,8-Tetrahydromethanopterin <=> 5,10-Methylenetetrahydromethanopterin + Glycine + H2O (R09099, EC 2.1.2.1). Catalysed by glycine hydroxymethyltransferase: glyA.
* 2-Phospho-D-glycerate <=> 3-Phospho-D-glycerate (R01518, EC 5.4.2.11). Catalysed by 2,3-bisphosphoglycerate-dependent phosphoglycerate mutase: pgm2 (lp_0597), pmg9 (lp_3170).
* Pyruvate => Phosphoenolpyruvate. ATP + Pyruvate + H2O <=> AMP + Phosphoenolpyruvate + Orthophosphate (R00199, EC 2.7.9.2). Catalysed by pyruvate, water dikinase: pps (lp_1912).
